Biosynthesis of secondary metabolites - Prunus dulcis (almond) (part 1 of 5)
KEGG pathway pdul01110
Organism: Prunus dulcis (almond) (Eukaryotes > Plants > Eudicots > Rose family)
Genes are placed on KEGG's reference pathway by orthology. The organism may not use every step.
Only part of this genome's gene assignments is listed here.
Class: Pathway map

Phytosterol biosynthesis, squalene 2,3-epoxide => campesterol/sitosterol (module M00917, complete in this genome):
1) (S)-2,3-Epoxysqualene <=> Cycloartenol (R03200, EC 5.4.99.8). Catalysed by cycloartenol synthase: 117621167, 117622045, 117628265.
2) Cycloartenol <=> 24-Methylidenecycloartanol. Cycloartenol + S-Adenosyl-L-methionine <=> 24-Methylidenecycloartanol + S-Adenosyl-L-homocysteine (R07481, EC 2.1.1.41). Catalysed by sterol 24-C-methyltransferase: 117619806.
3) 24-Methylidenecycloartanol <=> 3beta-Hydroxy-4beta,14alpha-dimethyl-9beta,19-cyclo-5alpha-ergost-24(24(1))-en-4alpha-carboxylate. 24-Methylidenecycloartanol + 6 Ferrocytochrome b5 + 3 Oxygen + 6 H+ <=> 3beta-Hydroxy-4beta,14alpha-dimethyl-9beta,19-cyclo-5alpha-ergost-24(24(1))-en-4alpha-carboxylate + 6 Ferricytochrome b5 + 4 H2O (R12377, EC 1.14.18.10). Catalysed by plant 4,4-dimethylsterol C-4alpha-methyl-monooxygenase: 117618692, 117629198.
4) 3beta-Hydroxy-4beta,14alpha-dimethyl-9beta,19-cyclo-5alpha-ergost-24(24(1))-en-4alpha-carboxylate <=> Cycloeucalenone. 3beta-Hydroxy-4beta,14alpha-dimethyl-9beta,19-cyclo-5alpha-ergost-24(24(1))-en-4alpha-carboxylate + NAD+ <=> Cycloeucalenone + NADH + CO2 + H+ (R12371, EC 1.1.1.418). Catalysed by plant 3beta-hydroxysteroid-4alpha-carboxylate 3-dehydrogenase: 117614277, 117614519.
5) Cycloeucalenone <=> Cycloeucalenol. Reaction R12399.
6) Cycloeucalenol <=> Obtusifoliol (R03775, EC 5.5.1.9). Catalysed by cycloeucalenol cycloisomerase: 117629408.
7) Obtusifoliol <=> 4alpha-Methyl-5alpha-ergosta-8,14,24(28)-trien-3beta-ol. Obtusifoliol + 3 [Reduced NADPH---hemoprotein reductase] + 3 Oxygen <=> 4alpha-Methyl-5alpha-ergosta-8,14,24(28)-trien-3beta-ol + Formate + 3 [Oxidized NADPH---hemoprotein reductase] + 4 H2O (R05731, EC 1.14.14.154). Catalysed by sterol 14alpha-demethylase: 117625263.
8) 4alpha-Methyl-5alpha-ergosta-8,14,24(28)-trien-3beta-ol <=> 4alpha-Methylfecosterol. 4alpha-Methyl-5alpha-ergosta-8,14,24(28)-trien-3beta-ol + NADPH + H+ <=> 4alpha-Methylfecosterol + NADP+ (R07483, EC 1.3.1.70). Catalysed by Delta14-sterol reductase: 117635908.
9) 4alpha-Methylfecosterol <=> 24-Methylenelophenol (R07484, EC 5.3.3.5). Catalysed by cholestenol Delta-isomerase: 117638815.
10) 24-Methylenelophenol <=> 24-Ethylidenelophenol. S-Adenosyl-L-methionine + 24-Methylenelophenol <=> S-Adenosyl-L-homocysteine + 24-Ethylidenelophenol (R05776, EC 2.1.1.143). Catalysed by 24-methylenesterol C-methyltransferase: 117630576.
11) 24-Ethylidenelophenol <=> 4alpha-Carboxy-stigmasta-7,24(24(1))-dien-3beta-ol. 24-Ethylidenelophenol + 6 Ferrocytochrome b5 + 3 Oxygen + 6 H+ <=> 4alpha-Carboxy-stigmasta-7,24(24(1))-dien-3beta-ol + 6 Ferricytochrome b5 + 4 H2O (R12379, EC 1.14.18.11). Catalysed by plant 4alpha-monomethylsterol monooxygenase: 117630888.
12) 4alpha-Carboxy-stigmasta-7,24(24(1))-dien-3beta-ol <=> Avenastenone. 4alpha-Carboxy-stigmasta-7,24(24(1))-dien-3beta-ol + NAD+ <=> Avenastenone + NADH + CO2 + H+ (R12376, EC 1.1.1.418). Catalysed by plant 3beta-hydroxysteroid-4alpha-carboxylate 3-dehydrogenase: 117614277, 117614519.
13) Avenastenone <=> Delta7-Avenasterol. Reaction R12401.
14) Delta7-Avenasterol <=> 5-Dehydroavenasterol. Delta7-Avenasterol + 2 Ferrocytochrome b5 + Oxygen + 2 H+ <=> 5-Dehydroavenasterol + 2 Ferricytochrome b5 + 2 H2O (R07486, EC 1.14.19.20). Catalysed by Delta7-sterol 5-desaturase: 117620560.
15) 5-Dehydroavenasterol <=> Isofucosterol (R07487, EC 1.3.1.21). Catalysed by 7-dehydrocholesterol reductase: 117621069.
16) Isofucosterol <=> beta-Sitosterol. Isofucosterol + NADPH + H+ <=> beta-Sitosterol + NADP+ (R07488, EC 1.3.1.-). Catalysed by Delta24-sterol reductase: 117616106.
17) From the product of step 9: 24-Methylenelophenol <=> 3beta-Hydroxyergosta-7,24(24(1))-dien-4alpha-carboxylate. 24-Methylenelophenol + 6 Ferrocytochrome b5 + 3 Oxygen + 6 H+ <=> 3beta-Hydroxyergosta-7,24(24(1))-dien-4alpha-carboxylate + 6 Ferricytochrome b5 + 4 H2O (R12378, EC 1.14.18.11). Catalysed by plant 4alpha-monomethylsterol monooxygenase: 117630888.
18) 3beta-Hydroxyergosta-7,24(24(1))-dien-4alpha-carboxylate <=> Episterone. 3beta-Hydroxyergosta-7,24(24(1))-dien-4alpha-carboxylate + NAD+ <=> Episterone + NADH + CO2 + H+ (R12375, EC 1.1.1.418). Catalysed by plant 3beta-hydroxysteroid-4alpha-carboxylate 3-dehydrogenase: 117614277, 117614519.
19) Episterone <=> Episterol. Reaction R12400.
20) Episterol <=> 5-Dehydroepisterol. Episterol + 2 Ferrocytochrome b5 + Oxygen + 2 H+ <=> 5-Dehydroepisterol + 2 Ferricytochrome b5 + 2 H2O (R07491, EC 1.14.19.20). Catalysed by Delta7-sterol 5-desaturase: 117620560.
21) 5-Dehydroepisterol <=> 24-Methylenecholesterol (R07492, EC 1.3.1.21). Catalysed by 7-dehydrocholesterol reductase: 117621069.
22) 24-Methylenecholesterol <=> Campesterol. 24-Methylenecholesterol + NADPH + H+ <=> Campesterol + NADP+ (R07493, EC 1.3.1.-). Catalysed by Delta24-sterol reductase: 117616106.

Jasmonic acid biosynthesis (module M00113, complete in this genome):
1) (9Z,12Z,15Z)-Octadecatrienoic acid <=> 13(S)-HPOT. (9Z,12Z,15Z)-Octadecatrienoic acid + Oxygen <=> 13(S)-HPOT (R07869, EC 1.13.11.12). Catalysed by lipoxygenase: 117617277, 117618943, 117621049, 117623958, 117623975, 117631060, 117636506.
2) 13(S)-HPOT <=> (9Z,15Z)-(13S)-12,13-Epoxyoctadeca-9,11,15-trienoic acid. 13(S)-HPOT <=> (9Z,15Z)-(13S)-12,13-Epoxyoctadeca-9,11,15-trienoic acid + H2O (R07863, EC 4.2.1.92). Catalysed by hydroperoxide dehydratase: 117615051, 117636396.
3) (9Z,15Z)-(13S)-12,13-Epoxyoctadeca-9,11,15-trienoic acid <=> (9S,13S,15Z)-12-Oxophyto-10,15-dienoate (R03402, EC 5.3.99.6). Catalysed by allene oxide cyclase: 117621021, 117627108.
4) (9S,13S,15Z)-12-Oxophyto-10,15-dienoate <=> (9S,13S,15Z)-12-Oxo-10,11-dihydrophyto-15-enoate. (9S,13S,15Z)-12-Oxo-10,11-dihydrophyto-15-enoate + NADP+ <=> (9S,13S,15Z)-12-Oxophyto-10,15-dienoate + NADPH + H+ (R03401, EC 1.3.1.42). Catalysed by 12-oxophytodienoic acid reductase: 117612843, 117612861, 117612870, 117612875, 117620128, 117623867, 117634241.
5) (9S,13S,15Z)-12-Oxo-10,11-dihydrophyto-15-enoate <=> OPC8-CoA. Reaction R07887.
6) OPC8-CoA <=> trans-2-Enoyl-OPC8-CoA. OPC8-CoA + FAD <=> trans-2-Enoyl-OPC8-CoA + FADH2 (R07888, EC 1.3.3.6). Catalysed by acyl-CoA oxidase: 117613203, 117622506, 117627674, 117629765, 117629806, 117635932.
7) trans-2-Enoyl-OPC8-CoA <=> 3-Oxo-OPC8-CoA. 3-Hydroxy-OPC8-CoA <=> trans-2-Enoyl-OPC8-CoA + H2O (R07889, EC 4.2.1.17). Catalysed by enoyl-CoA hydratase/3-hydroxyacyl-CoA dehydrogenase: 117631689, 117634291. Alternatively: 3-Hydroxy-OPC8-CoA + NAD+ <=> 3-Oxo-OPC8-CoA + NADH + H+ (R07890, EC 1.1.1.211, 1.1.1.35). Catalysed by enoyl-CoA hydratase/3-hydroxyacyl-CoA dehydrogenase: 117631689, 117634291.
8) 3-Oxo-OPC8-CoA <=> OPC6-CoA. OPC6-CoA + Acetyl-CoA <=> CoA + 3-Oxo-OPC8-CoA (R07891, EC 2.3.1.16). Catalysed by acetyl-CoA acyltransferase 1: 117636509, 117638728.
9) OPC6-CoA <=> trans-2-Enoyl-OPC6-CoA. OPC6-CoA + FAD <=> trans-2-Enoyl-OPC6-CoA + FADH2 (R07892, EC 1.3.3.6). Catalysed by acyl-CoA oxidase: 117613203, 117622506, 117627674, 117629765, 117629806, 117635932.
10) trans-2-Enoyl-OPC6-CoA <=> 3-Oxo-OPC6-CoA. 3-Hydroxy-OPC6-CoA <=> trans-2-Enoyl-OPC6-CoA + H2O (R07893, EC 4.2.1.17). Catalysed by enoyl-CoA hydratase/3-hydroxyacyl-CoA dehydrogenase: 117631689, 117634291. Alternatively: 3-Hydroxy-OPC6-CoA + NAD+ <=> 3-Oxo-OPC6-CoA + NADH + H+ (R07894, EC 1.1.1.211, 1.1.1.35). Catalysed by enoyl-CoA hydratase/3-hydroxyacyl-CoA dehydrogenase: 117631689, 117634291.
11) 3-Oxo-OPC6-CoA <=> OPC4-CoA. OPC4-CoA + Acetyl-CoA <=> CoA + 3-Oxo-OPC6-CoA (R07895, EC 2.3.1.16). Catalysed by acetyl-CoA acyltransferase 1: 117636509, 117638728.
12) OPC4-CoA <=> trans-2-Enoyl-OPC4-CoA. OPC4-CoA + FAD <=> trans-2-Enoyl-OPC4-CoA + FADH2 (R07896, EC 1.3.3.6). Catalysed by acyl-CoA oxidase: 117613203, 117622506, 117627674, 117629765, 117629806, 117635932.
13) trans-2-Enoyl-OPC4-CoA <=> 3-Oxo-OPC4-CoA. 3-Hydroxy-OPC4-CoA <=> trans-2-Enoyl-OPC4-CoA + H2O (R07897, EC 4.2.1.17). Catalysed by enoyl-CoA hydratase/3-hydroxyacyl-CoA dehydrogenase: 117631689, 117634291. Alternatively: 3-Hydroxy-OPC4-CoA + NAD+ <=> 3-Oxo-OPC4-CoA + NADH + H+ (R07898, EC 1.1.1.211, 1.1.1.35). Catalysed by enoyl-CoA hydratase/3-hydroxyacyl-CoA dehydrogenase: 117631689, 117634291.
14) 3-Oxo-OPC4-CoA <=> (+)-7-Isojasmonic acid CoA. (+)-7-Isojasmonic acid CoA + Acetyl-CoA <=> CoA + 3-Oxo-OPC4-CoA (R07899, EC 2.3.1.16). Catalysed by acetyl-CoA acyltransferase 1: 117636509, 117638728.
15) (+)-7-Isojasmonic acid CoA => (+)-7-Isojasmonic acid. Reaction R07902.

Monolignol biosynthesis, phenylalanine/tyrosine => monolignol (module M00039, complete in this genome):
1) L-Phenylalanine <=> trans-Cinnamate. L-Phenylalanine <=> trans-Cinnamate + Ammonia (R00697, EC 4.3.1.24). Catalysed by phenylalanine ammonia-lyase: 117617858, 117629967.
2) trans-Cinnamate <=> 4-Coumarate. trans-Cinnamate + [Reduced NADPH---hemoprotein reductase] + Oxygen <=> 4-Coumarate + [Oxidized NADPH---hemoprotein reductase] + H2O (R02253, EC 1.14.14.91). Catalysed by trans-cinnamate 4-monooxygenase: 117613815, 117629821.
3) New starting compound: L-Tyrosine <=> 4-Coumarate. Reaction R00737.
4) 4-Coumarate <=> p-Coumaroyl-CoA. ATP + 4-Coumarate + CoA <=> AMP + Diphosphate + p-Coumaroyl-CoA (R01616, EC 6.2.1.12). Catalysed by 4-coumarate--CoA ligase: 117614813, 117615362, 117618965, 117622148, 117623982, 117631284, 117633499, 117635984.
5) p-Coumaroyl-CoA <=> 4-Hydroxycinnamyl aldehyde. 4-Hydroxycinnamyl aldehyde + CoA + NADP+ <=> p-Coumaroyl-CoA + NADPH + H+ (R01615, EC 1.2.1.44). Catalysed by cinnamoyl-CoA reductase: 117620081, 117620745, 117621321, 117621323, 117622111, 117622175, 117626467.
6) 4-Hydroxycinnamyl aldehyde <=> 4-Coumaryl alcohol. 4-Hydroxycinnamyl aldehyde + NADPH + H+ <=> 4-Coumaryl alcohol + NADP+ (R07437, EC 1.1.1.195). Catalysed by cinnamyl-alcohol dehydrogenase: 117616420, 117622996, 117627236, 117630922, 117636675; cinnamyl-alcohol dehydrogenase: 117626552, 117626558.
7) From the product of step 4: p-Coumaroyl-CoA <=> 4-Coumaroylshikimate. p-Coumaroyl-CoA + Shikimate <=> CoA + 4-Coumaroylshikimate (R02416, EC 2.3.1.133). Catalysed by shikimate O-hydroxycinnamoyltransferase: 117613712, 117615182, 117615218, 117615783, 117615890, 117616156, 117616423, 117616448, 117621029, 117621030, 117621118, 117622071, 117622325, 117622422, 117623120, 117623197, 117623400, 117633237, 117633527, 117636609, 117638260.
8) 4-Coumaroylshikimate <=> 5-O-Caffeoylshikimic acid. 4-Coumaroylshikimate + [Reduced NADPH---hemoprotein reductase] + Oxygen <=> 5-O-Caffeoylshikimic acid + [Oxidized NADPH---hemoprotein reductase] + H2O (R06582, EC 1.14.14.96). Catalysed by 5-O-(4-coumaroyl)-D-quinate 3'-monooxygenase: 117612862, 117616059, 117616060, 117629116.
9) 5-O-Caffeoylshikimic acid <=> Caffeoyl-CoA. 5-O-Caffeoylshikimic acid + CoA <=> Caffeoyl-CoA + Shikimate (R07433, EC 2.3.1.133). Catalysed by shikimate O-hydroxycinnamoyltransferase: 117613712, 117615182, 117615218, 117615783, 117615890, 117616156, 117616423, 117616448, 117621029, 117621030, 117621118, 117622071, 117622325, 117622422, 117623120, 117623197, 117623400, 117633237, 117633527, 117636609, 117638260.
10) Caffeoyl-CoA <=> Feruloyl-CoA. S-Adenosyl-L-methionine + Caffeoyl-CoA <=> S-Adenosyl-L-homocysteine + Feruloyl-CoA (R01942, EC 2.1.1.104). Catalysed by caffeoyl-CoA O-methyltransferase: 117619927, 117634287, 117635064, 117637812.
11) Feruloyl-CoA <=> Coniferyl aldehyde. Coniferyl aldehyde + CoA + NADP+ <=> Feruloyl-CoA + NADPH + H+ (R02193, EC 1.2.1.44). Catalysed by cinnamoyl-CoA reductase: 117620081, 117620745, 117621321, 117621323, 117622111, 117622175, 117626467.
12) Coniferyl aldehyde <=> Coniferyl alcohol. Coniferyl alcohol + NADP+ <=> Coniferyl aldehyde + NADPH + H+ (R02593, EC 1.1.1.195). Catalysed by cinnamyl-alcohol dehydrogenase: 117616420, 117622996, 117627236, 117630922, 117636675; cinnamyl-alcohol dehydrogenase: 117626552, 117626558.
13) From the product of step 11: Coniferyl aldehyde <=> 5-Hydroxyconiferaldehyde. Coniferyl aldehyde + NADPH + H+ + Oxygen <=> 5-Hydroxyconiferaldehyde + NADP+ + H2O (R06572, EC 1.14.13.-). Catalysed by ferulate-5-hydroxylase: 117635935, 117638131.
14) 5-Hydroxyconiferaldehyde <=> Sinapoyl aldehyde. 5-Hydroxyconiferaldehyde + S-Adenosyl-L-methionine <=> Sinapoyl aldehyde + S-Adenosyl-L-homocysteine (R06576, EC 2.1.1.68). Catalysed by caffeic acid 3-O-methyltransferase / acetylserotonin O-methyltransferase / flavone 3'-O-methyltransferase: 117613038, 117615943, 117617464, 117619155, 117620318, 117625659, 117625687, 117628001.
15) Sinapoyl aldehyde <=> Sinapyl alcohol. Sinapyl alcohol + NADP+ <=> Sinapoyl aldehyde + NADPH + H+ (R03918, EC 1.1.1.195). Catalysed by cinnamyl-alcohol dehydrogenase: 117616420, 117622996, 117627236, 117630922, 117636675; cinnamyl-alcohol dehydrogenase: 117626552, 117626558.

Tocopherol/tocotorienol biosynthesis, homogentisate + phytyl/geranylgeranyl-PP => tocopherol/tocotorienol (module M00112, complete in this genome):
1) Phytyl diphosphate + Homogentisate <=> 2-Methyl-6-phytylquinol. Phytyl diphosphate + Homogentisate <=> 2-Methyl-6-phytylquinol + Diphosphate + CO2 (R07500, EC 2.5.1.115). Catalysed by homogentisate phytyltransferase / homogentisate geranylgeranyltransferase: 117615596, 117618110.
2) 2-Methyl-6-phytylquinol <=> 2,3-Dimethyl-5-phytylquinol. 2-Methyl-6-phytylquinol + S-Adenosyl-L-methionine <=> 2,3-Dimethyl-5-phytylquinol + S-Adenosyl-L-homocysteine (R07501, EC 2.1.1.295). Catalysed by MPBQ/MSBQ methyltransferase: 117638272, 117638826.
3) 2,3-Dimethyl-5-phytylquinol <=> gamma-Tocopherol (R07502, EC 5.5.1.24). Catalysed by tocopherol cyclase: 117616313.
4) gamma-Tocopherol <=> alpha-Tocopherol. S-Adenosyl-L-methionine + gamma-Tocopherol <=> S-Adenosyl-L-homocysteine + alpha-Tocopherol (R07236, EC 2.1.1.95). Catalysed by tocopherol O-methyltransferase: 117633880.
5) From the product of step 1: 2-Methyl-6-phytylquinol <=> delta-Tocopherol (R07503, EC 5.5.1.24). Catalysed by tocopherol cyclase: 117616313.
6) delta-Tocopherol <=> beta-Tocopherol. delta-Tocopherol + S-Adenosyl-L-methionine <=> beta-Tocopherol + S-Adenosyl-L-homocysteine (R07504, EC 2.1.1.95). Catalysed by tocopherol O-methyltransferase: 117633880.
7) From the substrate of step 1: Geranylgeranyl diphosphate + Homogentisate <=> 6-Geranylgeranyl-2-methylbenzene-1,4-diol. Geranylgeranyl diphosphate + Homogentisate <=> Diphosphate + 6-Geranylgeranyl-2-methylbenzene-1,4-diol + CO2 (R10708, EC 2.5.1.116). Catalysed by homogentisate phytyltransferase / homogentisate geranylgeranyltransferase: 117615596, 117618110.
8) 6-Geranylgeranyl-2-methylbenzene-1,4-diol <=> 6-Geranylgeranyl-2,3-dimethylbenzene-1,4-diol. S-Adenosyl-L-methionine + 6-Geranylgeranyl-2-methylbenzene-1,4-diol <=> S-Adenosyl-L-homocysteine + 6-Geranylgeranyl-2,3-dimethylbenzene-1,4-diol (R10710, EC 2.1.1.295). Catalysed by MPBQ/MSBQ methyltransferase: 117638272, 117638826.
9) 6-Geranylgeranyl-2,3-dimethylbenzene-1,4-diol <=> gamma-Tocotrienol. gamma-Tocotrienol <=> 6-Geranylgeranyl-2,3-dimethylbenzene-1,4-diol (R10624, EC 5.5.1.24). Catalysed by tocopherol cyclase: 117616313.
10) gamma-Tocotrienol <=> alpha-Tocotrienol. S-Adenosyl-L-methionine + gamma-Tocotrienol <=> S-Adenosyl-L-homocysteine + alpha-Tocotrienol (R10491, EC 2.1.1.95). Catalysed by tocopherol O-methyltransferase: 117633880.
11) From the product of step 7: 6-Geranylgeranyl-2-methylbenzene-1,4-diol <=> delta-Tocotrienol. delta-Tocotrienol <=> 6-Geranylgeranyl-2-methylbenzene-1,4-diol (R10623, EC 5.5.1.24). Catalysed by tocopherol cyclase: 117616313.
12) delta-Tocotrienol <=> beta-Tocotrienol. S-Adenosyl-L-methionine + delta-Tocotrienol <=> S-Adenosyl-L-homocysteine + beta-Tocotrienol (R10492, EC 2.1.1.95). Catalysed by tocopherol O-methyltransferase: 117633880.

Photorespiration (module M00532, complete in this genome):
1) D-Ribulose 1,5-bisphosphate <=> 2-Phosphoglycolate + 3-Phospho-D-glycerate. D-Ribulose 1,5-bisphosphate + Oxygen <=> 3-Phospho-D-glycerate + 2-Phosphoglycolate (R03140, EC 4.1.1.39). Catalysed by ribulose-bisphosphate carboxylase large chain: 117635816, rbcL (32882954); ribulose-bisphosphate carboxylase small chain: 117623153, 117625684, 117635254.
2) 2-Phosphoglycolate <=> Glycolate. 2-Phosphoglycolate + H2O <=> Glycolate + Orthophosphate (R01334, EC 3.1.3.18). Catalysed by phosphoglycolate phosphatase: 117623852, 117632233.
3) Glycolate + Oxygen <=> Glyoxylate + Hydrogen peroxide (R00475, EC 1.1.3.15). Catalysed by (S)-2-hydroxy-acid oxidase: 117622051, 117623947, 117625720.
4) Hydrogen peroxide <=> Oxygen. 2 Hydrogen peroxide <=> Oxygen + 2 H2O (R00009, EC 1.11.1.6). Catalysed by catalase: 117627569, 117627570.
5) From the product of step 3: Glyoxylate + L-Glutamate <=> 2-Oxoglutarate + Glycine. Glycine + 2-Oxoglutarate <=> Glyoxylate + L-Glutamate (R00372, EC 2.6.1.4, 2.6.1.44). Catalysed by alanine-glyoxylate transaminase / (R)-3-amino-2-methylpropionate-pyruvate transaminase: 117627762, 117630011, 117631023; alanine-glyoxylate transaminase / serine-glyoxylate transaminase / serine-pyruvate transaminase: 117624013; glutamate--glyoxylate aminotransferase: 117624640.
Alternative to step 5: Glyoxylate => Glycine. L-Alanine + Glyoxylate <=> Pyruvate + Glycine (R00369, EC 2.6.1.44). Catalysed by alanine-glyoxylate transaminase / (R)-3-amino-2-methylpropionate-pyruvate transaminase: 117627762, 117630011, 117631023; alanine-glyoxylate transaminase / serine-glyoxylate transaminase / serine-pyruvate transaminase: 117624013; glutamate--glyoxylate aminotransferase: 117624640.
6) Glycine <=> L-Serine. 5,10-Methylenetetrahydrofolate + Glycine + H2O <=> Tetrahydrofolate + L-Serine (R00945, EC 2.1.2.1). Catalysed by glycine hydroxymethyltransferase: 117621495, 117622879, 117629988, 117634658, 117637944, 117638829.
7) L-Serine + Glyoxylate <=> Hydroxypyruvate + Glycine (R00588, EC 2.6.1.45). Catalysed by alanine-glyoxylate transaminase / serine-glyoxylate transaminase / serine-pyruvate transaminase: 117624013.
8) Hydroxypyruvate <=> D-Glycerate. D-Glycerate + NAD+ <=> Hydroxypyruvate + NADH + H+ (R01388, EC 1.1.1.29, 1.1.1.81). Catalysed by glycerate dehydrogenase: 117634030, 117637171; glyoxylate/hydroxypyruvate reductase: 117619199, 117619434, 117619435. Alternatively: D-Glycerate + NADP+ <=> Hydroxypyruvate + NADPH + H+ (R01392, EC 1.1.1.79, 1.1.1.81). Catalysed by glyoxylate/hydroxypyruvate reductase: 117619199, 117619434, 117619435; glyoxylate/succinic semialdehyde reductase: 117621421, 117634354.
9) D-Glycerate <=> 3-Phospho-D-glycerate. ATP + D-Glycerate <=> ADP + 3-Phospho-D-glycerate (R01514, EC 2.7.1.31). Catalysed by D-glycerate 3-kinase: 117612681, 117623225.
10) From the product of step 7: Glycine <=> Ammonia. Glycine + Tetrahydrofolate + NAD+ <=> 5,10-Methylenetetrahydrofolate + Ammonia + CO2 + NADH + H+ (R01221, EC 1.4.1.27). Catalysed by glycine cleavage system P protein (glycine dehydrogenase): 117623292; dihydrolipoyl dehydrogenase: 117616079, 117630502; glycine cleavage system T protein (aminomethyltransferase): 117624404; glycine cleavage system H protein: 117626390, 117626766, 117627846.

Valine/isoleucine biosynthesis, pyruvate => valine / 2-oxobutanoate => isoleucine (module M00019, complete in this genome):
1) Pyruvate <=> (S)-2-Acetolactate. (S)-2-Acetolactate + CO2 <=> 2 Pyruvate (R00226, EC 2.2.1.6). Catalysed by acetolactate synthase I/II/III large subunit: 117627614, 117636727; acetolactate synthase I/III small subunit: 117624398, 117633965.
2) (S)-2-Acetolactate <=> 3-Hydroxy-3-methyl-2-oxobutanoic acid (R05071, EC 1.1.1.86). Catalysed by ketol-acid reductoisomerase: 117620704.
3) 3-Hydroxy-3-methyl-2-oxobutanoic acid <=> (R)-2,3-Dihydroxy-3-methylbutanoate. (R)-2,3-Dihydroxy-3-methylbutanoate + NADP+ <=> 3-Hydroxy-3-methyl-2-oxobutanoic acid + NADPH + H+ (R04440, EC 1.1.1.86). Catalysed by ketol-acid reductoisomerase: 117620704.
Alternative to steps 2-3: (S)-2-Acetolactate => (R)-2,3-Dihydroxy-3-methylbutanoate. (R)-2,3-Dihydroxy-3-methylbutanoate + NADP+ <=> (S)-2-Acetolactate + NADPH + H+ (R04439, EC 1.1.1.86). Catalysed by ketol-acid reductoisomerase: 117620704.
4) (R)-2,3-Dihydroxy-3-methylbutanoate <=> 3-Methyl-2-oxobutanoic acid. (R)-2,3-Dihydroxy-3-methylbutanoate <=> 3-Methyl-2-oxobutanoic acid + H2O (R04441, EC 4.2.1.9). Catalysed by dihydroxy-acid dehydratase: 117613868.
5) 3-Methyl-2-oxobutanoic acid <=> L-Valine. L-Valine + 2-Oxoglutarate <=> 3-Methyl-2-oxobutanoic acid + L-Glutamate (R01214, EC 2.6.1.42). Catalysed by branched-chain amino acid aminotransferase: 117616444, 117631131, 117638154, 117638834.
6) New starting compound: 2-Oxobutanoate <=> (S)-2-Aceto-2-hydroxybutanoate. Pyruvate + 2-Oxobutanoate <=> (S)-2-Aceto-2-hydroxybutanoate + CO2 (R08648, EC 2.2.1.6). Catalysed by acetolactate synthase I/II/III large subunit: 117627614, 117636727; acetolactate synthase I/III small subunit: 117624398, 117633965.
7) (S)-2-Aceto-2-hydroxybutanoate <=> (R)-3-Hydroxy-3-methyl-2-oxopentanoate (R05069, EC 1.1.1.86). Catalysed by ketol-acid reductoisomerase: 117620704.
8) (R)-3-Hydroxy-3-methyl-2-oxopentanoate <=> (R)-2,3-Dihydroxy-3-methylpentanoate. (R)-2,3-Dihydroxy-3-methylpentanoate + NADP+ <=> (R)-3-Hydroxy-3-methyl-2-oxopentanoate + NADPH + H+ (R05068, EC 1.1.1.86). Catalysed by ketol-acid reductoisomerase: 117620704.
9) (R)-2,3-Dihydroxy-3-methylpentanoate <=> (S)-3-Methyl-2-oxopentanoic acid. (R)-2,3-Dihydroxy-3-methylpentanoate <=> (S)-3-Methyl-2-oxopentanoic acid + H2O (R05070, EC 4.2.1.9). Catalysed by dihydroxy-acid dehydratase: 117613868.
10) (S)-3-Methyl-2-oxopentanoic acid <=> L-Isoleucine. L-Isoleucine + 2-Oxoglutarate <=> (S)-3-Methyl-2-oxopentanoic acid + L-Glutamate (R02199, EC 2.6.1.42). Catalysed by branched-chain amino acid aminotransferase: 117616444, 117631131, 117638154, 117638834.

Histidine biosynthesis, PRPP => histidine (module M00026, complete in this genome):
1) 5-Phospho-alpha-D-ribose 1-diphosphate <=> 1-(5-Phospho-D-ribosyl)-ATP. 1-(5-Phospho-D-ribosyl)-ATP + Diphosphate <=> ATP + 5-Phospho-alpha-D-ribose 1-diphosphate (R01071, EC 2.4.2.17). Catalysed by ATP phosphoribosyltransferase: 117637964.
2) 1-(5-Phospho-D-ribosyl)-ATP <=> Phosphoribosyl-AMP. 1-(5-Phospho-D-ribosyl)-ATP + H2O <=> Phosphoribosyl-AMP + Diphosphate (R04035, EC 3.6.1.31). Catalysed by phosphoribosyl-AMP cyclohydrolase / phosphoribosyl-ATP pyrophosphohydrolase: 117629637.
3) Phosphoribosyl-AMP <=> 5-(5-Phospho-D-ribosylaminoformimino)-1-(5-phosphoribosyl)-imidazole-4-carboxamide. Phosphoribosyl-AMP + H2O <=> 5-(5-Phospho-D-ribosylaminoformimino)-1-(5-phosphoribosyl)-imidazole-4-carboxamide (R04037, EC 3.5.4.19). Catalysed by phosphoribosyl-AMP cyclohydrolase / phosphoribosyl-ATP pyrophosphohydrolase: 117629637.
4) 5-(5-Phospho-D-ribosylaminoformimino)-1-(5-phosphoribosyl)-imidazole-4-carboxamide <=> N-(5'-Phospho-D-1'-ribulosylformimino)-5-amino-1-(5''-phospho-D-ribosyl)-4-imidazolecarboxamide (R04640, EC 5.3.1.16). Catalysed by phosphoribosylformimino-5-aminoimidazole carboxamide ribotide isomerase: 117634390.
5) N-(5'-Phospho-D-1'-ribulosylformimino)-5-amino-1-(5''-phospho-D-ribosyl)-4-imidazolecarboxamide <=> D-erythro-1-(Imidazol-4-yl)glycerol 3-phosphate. N-(5'-Phospho-D-1'-ribulosylformimino)-5-amino-1-(5''-phospho-D-ribosyl)-4-imidazolecarboxamide + L-Glutamine <=> D-erythro-1-(Imidazol-4-yl)glycerol 3-phosphate + 1-(5'-Phosphoribosyl)-5-amino-4-imidazolecarboxamide + L-Glutamate (R04558, EC 4.3.2.10). Catalysed by imidazole glycerol-phosphate synthase: 117626510.
6) D-erythro-1-(Imidazol-4-yl)glycerol 3-phosphate <=> 3-(Imidazol-4-yl)-2-oxopropyl phosphate. D-erythro-1-(Imidazol-4-yl)glycerol 3-phosphate <=> 3-(Imidazol-4-yl)-2-oxopropyl phosphate + H2O (R03457, EC 4.2.1.19). Catalysed by imidazoleglycerol-phosphate dehydratase: 117614603.
7) 3-(Imidazol-4-yl)-2-oxopropyl phosphate <=> L-Histidinol phosphate. L-Histidinol phosphate + 2-Oxoglutarate <=> 3-(Imidazol-4-yl)-2-oxopropyl phosphate + L-Glutamate (R03243, EC 2.6.1.9). Catalysed by histidinol-phosphate aminotransferase: 117632977, 117638337.
8) L-Histidinol phosphate <=> L-Histidinol. L-Histidinol phosphate + H2O <=> L-Histidinol + Orthophosphate (R03013, EC 3.1.3.15). Catalysed by inositol-phosphate phosphatase / L-galactose 1-phosphate phosphatase / histidinol-phosphatase: 117637438.
9) L-Histidinol <=> L-Histidinal. L-Histidinol + NAD+ <=> L-Histidinal + NADH + H+ (R03012, EC 1.1.1.23). Catalysed by histidinol dehydrogenase: 117625981.
10) L-Histidinal <=> L-Histidine. L-Histidinal + H2O + NAD+ <=> L-Histidine + NADH + H+ (R01163, EC 1.1.1.23). Catalysed by histidinol dehydrogenase: 117625981.

Phylloquinone biosynthesis, chorismate (+ phytyl-PP) => phylloquinol (module M00932, complete in this genome):
1) Chorismate <=> Isochorismate (R01717, EC 5.4.4.2). Catalysed by menaquinone-specific isochorismate synthase: 117626987; isochorismate synthase / 2-succinyl-5-enolpyruvyl-6-hydroxy-3-cyclohexene-1-carboxylate synthase / 2-succinyl-6-hydroxy-2,4-cyclohexadiene-1-carboxylate synthase / o-succinylbenzoate synthase: 117614419.
2) Isochorismate <=> 2-Succinyl-5-enolpyruvyl-6-hydroxy-3-cyclohexene-1-carboxylate. Isochorismate + 2-Oxoglutarate <=> 2-Succinyl-5-enolpyruvyl-6-hydroxy-3-cyclohexene-1-carboxylate + CO2 (R08165, EC 2.2.1.9). Catalysed by isochorismate synthase / 2-succinyl-5-enolpyruvyl-6-hydroxy-3-cyclohexene-1-carboxylate synthase / 2-succinyl-6-hydroxy-2,4-cyclohexadiene-1-carboxylate synthase / o-succinylbenzoate synthase: 117614419.
3) 2-Succinyl-5-enolpyruvyl-6-hydroxy-3-cyclohexene-1-carboxylate <=> (1R,6R)-6-Hydroxy-2-succinylcyclohexa-2,4-diene-1-carboxylate. 2-Succinyl-5-enolpyruvyl-6-hydroxy-3-cyclohexene-1-carboxylate <=> (1R,6R)-6-Hydroxy-2-succinylcyclohexa-2,4-diene-1-carboxylate + Pyruvate (R08166, EC 4.2.99.20). Catalysed by isochorismate synthase / 2-succinyl-5-enolpyruvyl-6-hydroxy-3-cyclohexene-1-carboxylate synthase / 2-succinyl-6-hydroxy-2,4-cyclohexadiene-1-carboxylate synthase / o-succinylbenzoate synthase: 117614419.
4) (1R,6R)-6-Hydroxy-2-succinylcyclohexa-2,4-diene-1-carboxylate <=> 2-Succinylbenzoate. 2-Succinylbenzoate + H2O <=> (1R,6R)-6-Hydroxy-2-succinylcyclohexa-2,4-diene-1-carboxylate (R04031, EC 4.2.1.113). Catalysed by isochorismate synthase / 2-succinyl-5-enolpyruvyl-6-hydroxy-3-cyclohexene-1-carboxylate synthase / 2-succinyl-6-hydroxy-2,4-cyclohexadiene-1-carboxylate synthase / o-succinylbenzoate synthase: 117614419.
5) 2-Succinylbenzoate <=> 2-Succinylbenzoyl-CoA. ATP + 2-Succinylbenzoate + CoA <=> AMP + Diphosphate + 2-Succinylbenzoyl-CoA (R04030, EC 6.2.1.26). Catalysed by o-succinylbenzoate---CoA ligase: 117624472.
6) 2-Succinylbenzoyl-CoA <=> 1,4-Dihydroxy-2-naphthoyl-CoA. 2-Succinylbenzoyl-CoA <=> 1,4-Dihydroxy-2-naphthoyl-CoA + H2O (R07263, EC 4.1.3.36). Catalysed by naphthoate synthase: 117616781.
7) 1,4-Dihydroxy-2-naphthoyl-CoA <=> 1,4-Dihydroxy-2-naphthoate. 1,4-Dihydroxy-2-naphthoyl-CoA + H2O <=> 1,4-Dihydroxy-2-naphthoate + CoA (R07262, EC 3.1.2.28). Catalysed by 1,4-dihydroxy-2-naphthoyl-CoA hydrolase: 117627082, 117627083.
8) 1,4-Dihydroxy-2-naphthoate => 2-Carboxy-1,4-naphthoquinone. Reaction R12254.
9) 2-Carboxy-1,4-naphthoquinone + Phytyl diphosphate <=> 2-Phytyl-1,4-naphthoquinone. Phytyl diphosphate + 2-Carboxy-1,4-naphthoquinone <=> 2-Phytyl-1,4-naphthoquinone + Diphosphate + CO2 (R12255, EC 2.5.1.130). Catalysed by 2-carboxy-1,4-naphthoquinone phytyltransferase: 117638183.
10) 2-Phytyl-1,4-naphthoquinone <=> Demethylphylloquinol. 2-Phytyl-1,4-naphthoquinone + NADPH + H+ <=> Demethylphylloquinol + NADP+ (R11061, EC 1.6.5.12). Catalysed by demethylphylloquinone reductase: 117628767.
11) Demethylphylloquinol <=> Phylloquinol. Demethylphylloquinol + S-Adenosyl-L-methionine <=> Phylloquinol + S-Adenosyl-L-homocysteine (R04994, EC 2.1.1.329). Catalysed by demethylphylloquinol methyltransferase: 117612274.

Riboflavin biosynthesis, plants and bacteria, GTP => riboflavin/FMN/FAD (module M00125, complete in this genome):
1) GTP <=> 2,5-Diamino-6-(5-phospho-D-ribosylamino)pyrimidin-4(3H)-one. GTP + 4 H2O <=> Formate + 2,5-Diamino-6-(5-phospho-D-ribosylamino)pyrimidin-4(3H)-one + 2 Orthophosphate (R00425, EC 3.5.4.25). Catalysed by 3,4-dihydroxy 2-butanone 4-phosphate synthase / GTP cyclohydrolase II: 117631897, 117632339, 117636837.
2) 2,5-Diamino-6-(5-phospho-D-ribosylamino)pyrimidin-4(3H)-one <=> 5-Amino-6-(5'-phosphoribosylamino)uracil. 2,5-Diamino-6-(5-phospho-D-ribosylamino)pyrimidin-4(3H)-one + H2O <=> 5-Amino-6-(5'-phosphoribosylamino)uracil + Ammonia (R03459, EC 3.5.4.26). Catalysed by diaminohydroxyphosphoribosylaminopyrimidine deaminase / 5-amino-6-(5-phosphoribosylamino)uracil reductase: 117619948, 117632667.
3) 5-Amino-6-(5'-phosphoribosylamino)uracil <=> 5-Amino-6-(5'-phospho-D-ribitylamino)uracil. 5-Amino-6-(5'-phospho-D-ribitylamino)uracil + NADP+ <=> 5-Amino-6-(5'-phosphoribosylamino)uracil + NADPH + H+ (R03458, EC 1.1.1.193). Catalysed by diaminohydroxyphosphoribosylaminopyrimidine deaminase / 5-amino-6-(5-phosphoribosylamino)uracil reductase: 117619948, 117632667.
4) 5-Amino-6-(5'-phospho-D-ribitylamino)uracil <=> 5-Amino-6-(1-D-ribitylamino)uracil. 5-Amino-6-(5'-phospho-D-ribitylamino)uracil + H2O <=> 5-Amino-6-(1-D-ribitylamino)uracil + Orthophosphate (R07280, EC 3.1.3.104). Catalysed by FMN hydrolase / 5-amino-6-(5-phospho-D-ribitylamino)uracil phosphatase: 117631763; 5-amino-6-(5-phospho-D-ribitylamino)uracil phosphatase: 117628552.
5) New starting compound: D-Ribulose 5-phosphate <=> L-3,4-Dihydroxybutan-2-one 4-phosphate. D-Ribulose 5-phosphate <=> L-3,4-Dihydroxybutan-2-one 4-phosphate + Formate (R07281, EC 4.1.99.12). Catalysed by 3,4-dihydroxy 2-butanone 4-phosphate synthase / GTP cyclohydrolase II: 117631897, 117632339, 117636837.
6) 5-Amino-6-(1-D-ribitylamino)uracil + L-3,4-Dihydroxybutan-2-one 4-phosphate <=> 6,7-Dimethyl-8-(D-ribityl)lumazine. 5-Amino-6-(1-D-ribitylamino)uracil + L-3,4-Dihydroxybutan-2-one 4-phosphate <=> 6,7-Dimethyl-8-(D-ribityl)lumazine + 2 H2O + Orthophosphate (R04457, EC 2.5.1.78). Catalysed by 6,7-dimethyl-8-ribityllumazine synthase: 117634501.
7) 6,7-Dimethyl-8-(D-ribityl)lumazine <=> Riboflavin. 2 6,7-Dimethyl-8-(D-ribityl)lumazine <=> Riboflavin + 5-Amino-6-(1-D-ribitylamino)uracil (R00066, EC 2.5.1.9). Catalysed by riboflavin synthase: 117623312.
8) Riboflavin <=> FMN. ATP + Riboflavin <=> ADP + FMN (R00549, EC 2.7.1.26). Catalysed by riboflavin kinase / FMN hydrolase: 117622833, 117630932, 117637912.
9) FMN <=> FAD. ATP + FMN <=> Diphosphate + FAD (R00161, EC 2.7.7.2). Catalysed by FAD synthetase: 117613962.

C5 isoprenoid biosynthesis, non-mevalonate pathway (module M00096, complete in this genome):
1) D-Glyceraldehyde 3-phosphate + Pyruvate <=> 1-Deoxy-D-xylulose 5-phosphate. Pyruvate + D-Glyceraldehyde 3-phosphate <=> 1-Deoxy-D-xylulose 5-phosphate + CO2 (R05636, EC 2.2.1.7). Catalysed by 1-deoxy-D-xylulose-5-phosphate synthase: 117615927, 117630148, 117632326.
2) 1-Deoxy-D-xylulose 5-phosphate <=> 2-C-Methyl-D-erythritol 4-phosphate. 2-C-Methyl-D-erythritol 4-phosphate + NADP+ <=> 1-Deoxy-D-xylulose 5-phosphate + NADPH + H+ (R05688, EC 1.1.1.267). Catalysed by 1-deoxy-D-xylulose-5-phosphate reductoisomerase: 117627880.
3) 2-C-Methyl-D-erythritol 4-phosphate <=> 4-(Cytidine 5'-diphospho)-2-C-methyl-D-erythritol. 2-C-Methyl-D-erythritol 4-phosphate + CTP <=> 4-(Cytidine 5'-diphospho)-2-C-methyl-D-erythritol + Diphosphate (R05633, EC 2.7.7.60). Catalysed by 2-C-methyl-D-erythritol 4-phosphate cytidylyltransferase: 117635803.
4) 4-(Cytidine 5'-diphospho)-2-C-methyl-D-erythritol <=> 2-Phospho-4-(cytidine 5'-diphospho)-2-C-methyl-D-erythritol. 4-(Cytidine 5'-diphospho)-2-C-methyl-D-erythritol + ATP <=> 2-Phospho-4-(cytidine 5'-diphospho)-2-C-methyl-D-erythritol + ADP (R05634, EC 2.7.1.148). Catalysed by 4-diphosphocytidyl-2-C-methyl-D-erythritol kinase: 117626769.
5) 2-Phospho-4-(cytidine 5'-diphospho)-2-C-methyl-D-erythritol <=> 2-C-Methyl-D-erythritol 2,4-cyclodiphosphate. 2-Phospho-4-(cytidine 5'-diphospho)-2-C-methyl-D-erythritol <=> 2-C-Methyl-D-erythritol 2,4-cyclodiphosphate + CMP (R05637, EC 4.6.1.12). Catalysed by 2-C-methyl-D-erythritol 2,4-cyclodiphosphate synthase: 117629348.
6) 2-C-Methyl-D-erythritol 2,4-cyclodiphosphate <=> 1-Hydroxy-2-methyl-2-butenyl 4-diphosphate. 2-C-Methyl-D-erythritol 2,4-cyclodiphosphate + 2 Reduced ferredoxin <=> 1-Hydroxy-2-methyl-2-butenyl 4-diphosphate + H2O + 2 Oxidized ferredoxin (R08689, EC 1.17.7.1). Catalysed by (E)-4-hydroxy-3-methylbut-2-enyl-diphosphate synthase: 117630861. Alternatively: 1-Hydroxy-2-methyl-2-butenyl 4-diphosphate + H2O + Oxidized flavodoxin <=> 2-C-Methyl-D-erythritol 2,4-cyclodiphosphate + Reduced flavodoxin (R10859, EC 1.17.7.3). Catalysed by (E)-4-hydroxy-3-methylbut-2-enyl-diphosphate synthase: 117630861.
7) 1-Hydroxy-2-methyl-2-butenyl 4-diphosphate <=> Isopentenyl diphosphate. 1-Hydroxy-2-methyl-2-butenyl 4-diphosphate + 2 Reduced ferredoxin + 2 H+ <=> Isopentenyl diphosphate + 2 Oxidized ferredoxin + H2O (R05884, EC 1.17.7.4). Catalysed by 4-hydroxy-3-methylbut-2-en-1-yl diphosphate reductase: 117636951.
8) Isopentenyl diphosphate <=> Dimethylallyl diphosphate (R01123, EC 5.3.3.2). Catalysed by isopentenyl-diphosphate Delta-isomerase: 117630970.

Lysine biosynthesis, DAP aminotransferase pathway, aspartate => lysine (module M00527, complete in this genome):
1) L-Aspartate <=> 4-Phospho-L-aspartate. ATP + L-Aspartate <=> ADP + 4-Phospho-L-aspartate (R00480, EC 2.7.2.4). Catalysed by aspartate kinase: 117616081; bifunctional aspartokinase / homoserine dehydrogenase 1: 117627645, 117637681.
2) 4-Phospho-L-aspartate <=> L-Aspartate 4-semialdehyde. L-Aspartate 4-semialdehyde + Orthophosphate + NADP+ <=> 4-Phospho-L-aspartate + NADPH + H+ (R02291, EC 1.2.1.11). Catalysed by aspartate-semialdehyde dehydrogenase: 117616369.
3) L-Aspartate 4-semialdehyde <=> (2S,4S)-4-Hydroxy-2,3,4,5-tetrahydrodipicolinate. L-Aspartate 4-semialdehyde + Pyruvate <=> (2S,4S)-4-Hydroxy-2,3,4,5-tetrahydrodipicolinate + H2O (R10147, EC 4.3.3.7). Catalysed by 4-hydroxy-tetrahydrodipicolinate synthase: 117619783.
4) (2S,4S)-4-Hydroxy-2,3,4,5-tetrahydrodipicolinate <=> 2,3,4,5-Tetrahydrodipicolinate. 2,3,4,5-Tetrahydrodipicolinate + NAD+ + H2O <=> (2S,4S)-4-Hydroxy-2,3,4,5-tetrahydrodipicolinate + NADH + H+ (R04198, EC 1.17.1.8). Catalysed by 4-hydroxy-tetrahydrodipicolinate reductase: 117631425, 117634500. Alternatively: 2,3,4,5-Tetrahydrodipicolinate + NADP+ + H2O <=> (2S,4S)-4-Hydroxy-2,3,4,5-tetrahydrodipicolinate + NADPH + H+ (R04199, EC 1.17.1.8). Catalysed by 4-hydroxy-tetrahydrodipicolinate reductase: 117631425, 117634500.
5) 2,3,4,5-Tetrahydrodipicolinate <=> LL-2,6-Diaminoheptanedioate. LL-2,6-Diaminoheptanedioate + 2-Oxoglutarate <=> 2,3,4,5-Tetrahydrodipicolinate + L-Glutamate + H2O (R07613, EC 2.6.1.83). Catalysed by LL-diaminopimelate aminotransferase: 117615821, 117636404, 117636405.
6) LL-2,6-Diaminoheptanedioate <=> meso-2,6-Diaminoheptanedioate (R02735, EC 5.1.1.7). Catalysed by diaminopimelate epimerase: 117632491.
